# Cardiolipin Biosynthesis CL(i-12:0/i-15:0/i-17:0/i-14:0) (SMP0052238, PW053146)

Organism: Homo sapiens
Category: Disease

## Description
Cardiolipin (CL) is an important component of the inner mitochondrial membrane where it constitutes about 20% of the total lipid composition. It is essential for the optimal function of numerous enzymes that are involved in mitochondrial energy metabolism. (Wikipedia) Cardiolipin biosynthesis occurs mainly in the mitochondria, but there also exists an alternative synthesis route for CDP-diacylglycerol that takes place in the endoplasmic reticulum. This second route may supplement this pathway. All membrane-localized enzymes are coloured dark green in the image. First, dihydroxyacetone phosphate (or glycerone phosphate) from glycolysis is used by the cytosolic enzyme glycerol-3-phosphate dehydrogenase [NAD(+)] to synthesize sn-glycerol 3-phosphate. Second, the mitochondrial outer membrane enzyme glycerol-3-phosphate acyltransferase esterifies an acyl-group to the sn-1 position of sn-glycerol 3-phosphate to form 1-acyl-sn-glycerol 3-phosphate (lysophosphatidic acid or LPA). Third, the enzyme 1-acyl-sn-glycerol-3-phosphate acyltransferase converts LPA into phosphatidic acid (PA or 1,2-diacyl-sn-glycerol 3-phosphate) by esterifying an acyl-group to the sn-2 position of the glycerol backbone. PA is then transferred to the inner mitochondrial membrane to continue cardiolipin synthesis. Fourth, magnesium-dependent phosphatidate cytidylyltransferase catalyzes the conversion of PA into CDP-diacylglycerol. Fifth, CDP-diacylglycerol--glycerol-3-phosphate 3-phosphatidyltransferase synthesizes phosphatidylglycerophosphate (PGP). Sixth, phosphatidylglycerophosphatase and protein-tyrosine phosphatase dephosphorylates PGP to form phosphatidylglycerol (PG). Last, cardiolipin synthase catalyzes the synthesis of cardiolipin by transferring a phosphatidyl group from a second CDP-diacylglycerol to PG. It requires a divalent metal cation cofactor. Newly synthesized cardiolipins undergo remodeling, a process carried out by the enzyme tafazzin. A mutated tafazzin gene disrupts this post-synthetic remodeling and causes Barth syndrome (BTHS), an X-linked human disease (PMID: 16973164). BTHS patients seem to lack acyl specificity and consequently, many potential cardiolipin species can exist (PMID: 16226238).

## Reactions and transport
1. NADH + Dihydroxyacetone phosphate + Hydrogen Ion => NAD + Glycerol 3-phosphate; catalyst: Glycerol-3-phosphate dehydrogenase [NAD(+)], cytoplasmic (GPD1)
2. Isododecanoyl-CoA + Glycerol 3-phosphate => Coenzyme A + LPA(i-12:0/0:0); catalyst: Glycerol-3-phosphate acyltransferase 1, mitochondrial (GPAM)
3. LPA(i-12:0/0:0) + Isopentadecanoyl-CoA => Coenzyme A + PA(i-12:0/i-15:0); catalyst: 1-acyl-sn-glycerol-3-phosphate acyltransferase epsilon (AGPAT5)
4. Cytidine triphosphate + PA(i-12:0/i-15:0) => Pyrophosphate + CDP-DG(i-12:0/i-15:0); catalyst: Phosphatidate cytidylyltransferase 2 (CDS2); EC 2.7.7.41
5. Glycerol 3-phosphate + CDP-DG(i-12:0/i-15:0) => PGP(i-12:0/i-15:0) + Cytidine monophosphate; catalyst: CDP-diacylglycerol--glycerol-3-phosphate 3-phosphatidyltransferase, mitochondrial (PGS1); EC 2.7.8.5
6. PGP(i-12:0/i-15:0) + Water => PG(i-12:0/i-15:0) + Phosphate; catalyst: Phosphatidylglycerophosphatase and protein-tyrosine phosphatase 1 (PTPMT1)
7. CDP-DG(i-17:0/i-14:0) + PG(i-12:0/i-15:0) => Cytidine monophosphate + CL(i-12:0/i-15:0/i-17:0/i-14:0); catalyst: Cardiolipin synthase (CRLS1)

## Linked pathways
Glycolysis via Dihydroxyacetone phosphate

## Proteins
Phosphatidate cytidylyltransferase 2 (CDS2, O95674); Cardiolipin synthase (CRLS1, Q9UJA2); CDP-diacylglycerol--glycerol-3-phosphate 3-phosphatidyltransferase, mitochondrial (PGS1, Q32NB8); Glycerol-3-phosphate acyltransferase 1, mitochondrial (GPAM, Q9HCL2); Glycerol-3-phosphate dehydrogenase [NAD(+)], cytoplasmic (GPD1, P21695); Phosphatidylglycerophosphatase and protein-tyrosine phosphatase 1 (PTPMT1, Q8WUK0); 1-acyl-sn-glycerol-3-phosphate acyltransferase epsilon (AGPAT5, Q9NUQ2)

## Metabolites
CDP-DG(i-12:0/i-15:0); CDP-DG(i-17:0/i-14:0); CL(i-12:0/i-15:0/i-17:0/i-14:0); Coenzyme A; Cytidine monophosphate; Cytidine triphosphate; Dihydroxyacetone phosphate; Glycerol 3-phosphate; Hydrogen Ion; Isododecanoyl-CoA; Isopentadecanoyl-CoA; LPA(i-12:0/0:0); NAD; NADH; PA(i-12:0/i-15:0); PG(i-12:0/i-15:0); PGP(i-12:0/i-15:0); Phosphate; Pyrophosphate; Water

## References
PMID 16678169, PMID 21173190, PMID 22409430, PMID 18238778, PMID 16460752, PMID 24549054, PMID 7772607, PMID 14702039, PMID 17974005